Methionine and cysteine metabolism in Peptostreptococcus stomatis DSM 17678
Subsystem of Peptostreptococcus_stomatis_DSM_17678 (TobyL98/RP2_gutFBA), a genome-scale metabolic model of Peptostreptococcus stomatis DSM 17678. It holds 13 reactions and 8 genes.

1. S-adenosylhomocysteine nucleosidase reversible, EC 3.2.2.9
   H2O + S-Adenosyl-L-homocysteine <=> Adenine + S-Ribosyl-L-homocysteine  (cytosol)
   Genes: g.2602.peg.1328 and g.2602.peg.1328

2. S-ribosylhomocysteine cleavage enzyme, EC 4.4.1.21
   S-Ribosyl-L-homocysteine => L-homocysteine + 4,5-dihydroxy-2,3-pentanedione  (cytosol)

3. O-Acetyl-L-homoserine acetate-lyase
   O-Acetyl-L-homoserine + Reduced thioredoxin + thiosulfate(2-) <=> H+ + acetate + L-homocysteine + Oxidized thioredoxin + Sulfite  (cytosol)
   Genes: 596315.3.peg.336

4. cysteine synthase (Thiosulfate)
   Reduced thioredoxin + thiosulfate(2-) + O-Acetyl-L-serine <=> H+ + acetate + Oxidized thioredoxin + Sulfite + L-cysteine  (cytosol)
   Genes: 596315.3.peg.75

5. cystathionine beta-synthase, EC 4.2.1.22
   L-homocysteine + L-serine => H2O + L-cystathionine  (cytosol)

6. cystathionine g-lyase, EC 4.4.1.1
   H2O + L-cystathionine => Ammonium + 2-Oxobutanoate + L-cysteine  (cytosol)

7. O-acetylhomoserine (thiol)-lyase, EC 2.5.1.49
   O-Acetyl-L-homoserine + Hydrogen sulfide => H+ + acetate + L-homocysteine  (cytosol)
   Genes: 596315.3.peg.336

8. 3-mercaptopyruvate sulfurtransferase, EC 2.8.1.2
   hydrogen cyanide + 3-mercaptopyruvate => H+ + pyruvate + thiocyanate  (cytosol)
   Genes: g.2602.peg.85

9. methionine adenosyltransferase, EC 2.5.1.6
   H2O + ATP + L-methionine => phosphate + Diphosphate + S-Adenosyl-L-methionine  (cytosol)
   Genes: g.2602.peg.1313

10. Serine acetyltransferase (EC 2.3.1.30)
   Acetyl-CoA + L-serine => CoA + O-Acetyl-L-serine  (cytosol)
   Genes: 596315.3.peg.74

11. cysteine synthase, EC 2.5.1.47, 2.5.1.65
   Hydrogen sulfide + O-Acetyl-L-serine => H+ + acetate + L-cysteine  (cytosol)
   Genes: 596315.3.peg.75

12. O-succinylhomoserine lyase (H2S), irreversible, EC 2.5.1.-, 2.5.1.48
   Hydrogen sulfide + O-Succinyl-L-homoserine => H+ + L-homocysteine + Succinate  (cytosol)
   Genes: g.2602.peg.1693

13. L-serine ammonia-lyase Glycine, serine and threonine metabolism EC:4.3.1.17
   L-serine => Ammonium + pyruvate  (cytosol)
   Genes: g.2602.peg.500

Genes: g.2602.peg.1328, 596315.3.peg.336, 596315.3.peg.75, g.2602.peg.85, g.2602.peg.1313, 596315.3.peg.74, g.2602.peg.1693, g.2602.peg.500